Threonine and Lysine Metabolism in an organism or community that the file does not name
Subsystem of A_bin.23 (SizheQiu/OralMicroIX), a genome-scale metabolic model of an organism or community that the file does not name. It holds 7 reactions and 1 gene.
The model file names no subsystems; reactions are grouped by the subsystem or pathway that their identifiers have in BiGG, VMH, KEGG or MetaCyc, so a group may be only a fragment of its pathway.

- L-Allo-threonine + Nicotinamide adenine dinucleotide phosphate ⇌ L-2-Amino-3-oxobutanoate + H+ + Nicotinamide adenine dinucleotide phosphate - reduced in the cytosol. L-allo-threonine dehydrogenase (EC 1.1.1.381), no gene assigned. Rhea 30055, 30056; KEGG R10851; MetaNetX MNXR96121.
- L-Threonine → Acetaldehyde + Glycine in the cytosol. Threonine aldolase (EC 4.1.2.48, 4.1.2.5), encoded by k141_382161_length_2397_cov_5_0000_3. Rhea 19625, 19626; KEGG R00751; MetaNetX MNXR104833.
- L-Allo-threonine → Acetaldehyde + Glycine in the cytosol. L-allo-Threonine Aldolase, encoded by k141_382161_length_2397_cov_5_0000_3.
- L-Aspartate + ATP ⇌ 4-Phospho-L-aspartate + ADP in the cytosol. Aspartate kinase (EC 2.7.2.4), no gene assigned. Rhea 23776, 23777; KEGG R00480; MetaNetX MNXR96085.
- LL-2,6-Diaminoheptanedioate ⇌ Meso-2,6-Diaminoheptanedioate in the cytosol. Diaminopimelate epimerase (EC 5.1.1.7), no gene assigned. Rhea 15393, 15394; KEGG R02735; MetaNetX MNXR97143.
- L-Aspartate 4-semialdehyde + Pyruvate → 2,3-Dihydrodipicolinate + 2 H2O + H+ in the cytosol. Dihydrodipicolinate synthase, no gene assigned. Rhea 14845, 14846; MetaNetX MNXR125801.
- 2,3-Dihydrodipicolinate + H+ + Nicotinamide adenine dinucleotide phosphate - reduced → Nicotinamide adenine dinucleotide phosphate + 2,3,4,5-Tetrahydrodipicolinate in the cytosol. Dihydrodipicolinate reductase (NADPH) (EC 1.3.1.26), no gene assigned. MetaNetX MNXR134418.